# Biosynthesis of cofactors - Dechloromonas aquae
KEGG pathway daj01240
Organism: Dechloromonas aquae (Prokaryotes > Bacteria > Betaproteobacteria > Dechloromonas)
Genes are placed on KEGG's reference pathway by orthology. The organism may not use every step.
Only part of this genome's gene assignments is listed here.
Class: Pathway map

Heme biosynthesis, plants and bacteria, glutamate => heme (module M00121, complete in this genome)
Step 1: L-Glutamate => L-Glutamyl-tRNA(Glu). tRNA(Glu) + L-Glutamate + ATP <=> L-Glutamyl-tRNA(Glu) + Diphosphate + AMP (R05578, EC 6.1.1.17). Catalysed by glutamyl-tRNA synthetase: gltX (VX159_05410).
Step 2: L-Glutamyl-tRNA(Glu) => (S)-4-Amino-5-oxopentanoate. L-Glutamyl-tRNA(Glu) + NADPH + H+ <=> (S)-4-Amino-5-oxopentanoate + tRNA(Glu) + NADP+ (R04109, EC 1.2.1.70). Catalysed by glutamyl-tRNA reductase: hemA (VX159_13635).
Step 3: (S)-4-Amino-5-oxopentanoate => 5-Aminolevulinate. 5-Aminolevulinate <=> (S)-4-Amino-5-oxopentanoate (R02272, EC 5.4.3.8). Catalysed by glutamate-1-semialdehyde 2,1-aminomutase: hemL (VX159_01040).
Step 4: 5-Aminolevulinate => Porphobilinogen. 2 5-Aminolevulinate <=> Porphobilinogen + 2 H2O (R00036, EC 4.2.1.24). Catalysed by porphobilinogen synthase: hemB (VX159_13025).
Step 5: Porphobilinogen => Hydroxymethylbilane. 4 Porphobilinogen + H2O <=> Hydroxymethylbilane + 4 Ammonia (R00084, EC 2.5.1.61). Catalysed by hydroxymethylbilane synthase: hemC (VX159_02705).
Step 6: Hydroxymethylbilane => Uroporphyrinogen III. Reaction R03165.
Step 7: Uroporphyrinogen III => Coproporphyrinogen III. Uroporphyrinogen III <=> Coproporphyrinogen III + 4 CO2 (R03197, EC 4.1.1.37). Catalysed by uroporphyrinogen decarboxylase: hemE (VX159_15870).
Step 8: Coproporphyrinogen III => Protoporphyrinogen IX. Coproporphyrinogen III + Oxygen <=> Protoporphyrinogen IX + 2 CO2 + 2 H2O (R03220, EC 1.3.3.3). Catalysed by coproporphyrinogen III oxidase: hemF (VX159_02720). Alternatively: Coproporphyrinogen III + 2 S-Adenosyl-L-methionine <=> Protoporphyrinogen IX + 2 CO2 + 2 L-Methionine + 2 5'-Deoxyadenosine (R06895, EC 1.3.98.3). Catalysed by oxygen-independent coproporphyrinogen III oxidase: hemN (VX159_06585).
Step 9: Protoporphyrinogen IX => Protoporphyrin. Reaction R03222 or R09489 or R12605.
Step 10: Protoporphyrin => Heme. Protoporphyrin + Fe2+ <=> Heme + 2 H+ (R00310, EC 4.98.1.1). Catalysed by protoporphyrin/coproporphyrin ferrochelatase: hemH (VX159_04915).

Cobalamin biosynthesis, cobyrinate a,c-diamide => cobalamin (module M00122, complete in this genome)
Step 1: Cob(II)yrinate a,c diamide => Adenosyl cobyrinate a,c diamide. 2 ATP + 2 Cob(II)yrinate a,c diamide + [Reduced NADPH---hemoprotein reductase] <=> 2 Triphosphate + 2 Adenosyl cobyrinate a,c diamide + [Oxidized NADPH---hemoprotein reductase] (R12184, EC 2.5.1.17). Catalysed by cob(I)alamin adenosyltransferase: cobO (VX159_00880).
Step 2: Adenosyl cobyrinate a,c diamide => Adenosyl cobyrinate hexaamide. Reaction R05225.
Step 3: Adenosyl cobyrinate hexaamide => Adenosyl cobinamide. ATP + Adenosyl cobyrinate hexaamide + (R)-1-Aminopropan-2-ol <=> ADP + Orthophosphate + Adenosyl cobinamide (R07302, EC 6.3.1.10). Catalysed by cobalamin biosynthesis protein CobC: cobD (VX159_15520); adenosylcobinamide-phosphate synthase: cbiB (VX159_15515).
Step 4: Adenosyl cobinamide => Adenosyl cobinamide phosphate. Adenosyl cobinamide + ATP <=> Adenosyl cobinamide phosphate + ADP (R05221, EC 2.7.1.156). Catalysed by adenosylcobinamide kinase / adenosylcobinamide-phosphate guanylyltransferase: cobU (VX159_15490). Alternatively: Adenosyl cobinamide + GTP <=> Adenosyl cobinamide phosphate + GDP (R06558, EC 2.7.1.156). Catalysed by adenosylcobinamide kinase / adenosylcobinamide-phosphate guanylyltransferase: cobU.
- Alternative to steps 3-4: Adenosyl cobyrinate hexaamide => Adenosyl cobinamide phosphate. Adenosyl cobyrinate hexaamide + D-1-Aminopropan-2-ol O-phosphate + ATP <=> Adenosyl cobinamide phosphate + ADP + Orthophosphate (R06529, EC 6.3.1.10). Catalysed by cobalamin biosynthesis protein CobC: cobD; adenosylcobinamide-phosphate synthase: cbiB.
Step 5: Adenosyl cobinamide phosphate => Adenosine-GDP-cobinamide. Adenosyl cobinamide phosphate + GTP <=> Adenosine-GDP-cobinamide + Diphosphate (R05222, EC 2.7.7.62). Catalysed by adenosylcobinamide kinase / adenosylcobinamide-phosphate guanylyltransferase: cobU.
Step 6: New starting compound: Dimethylbenzimidazole => N1-(5-Phospho-alpha-D-ribosyl)-5,6-dimethylbenzimidazole. Nicotinate D-ribonucleotide + Dimethylbenzimidazole <=> Nicotinate + N1-(5-Phospho-alpha-D-ribosyl)-5,6-dimethylbenzimidazole + H+ (R04148, EC 2.4.2.21). Catalysed by nicotinate-nucleotide--dimethylbenzimidazole phosphoribosyltransferase: cobT (VX159_15485).
Step 7: N1-(5-Phospho-alpha-D-ribosyl)-5,6-dimethylbenzimidazole => alpha-Ribazole. N1-(5-Phospho-alpha-D-ribosyl)-5,6-dimethylbenzimidazole + H2O <=> alpha-Ribazole + Orthophosphate (R04594, EC 3.1.3.73). Catalysed by alpha-ribazole phosphatase: cobC (VX159_15450).
Step 8: Adenosine-GDP-cobinamide + alpha-Ribazole => Cobamide coenzyme. Cobamide coenzyme + GMP <=> Adenosine-GDP-cobinamide + alpha-Ribazole (R05223, EC 2.7.8.26). Catalysed by adenosylcobinamide-GDP ribazoletransferase: VX159_15480.

Pimeloyl-ACP biosynthesis, BioC-BioH pathway, malonyl-ACP => pimeloyl-ACP (module M00572, complete in this genome)
Step 1: Malonyl-[acyl-carrier protein] => Malonyl-[acp] methyl ester. S-Adenosyl-L-methionine + Malonyl-[acyl-carrier protein] <=> S-Adenosyl-L-homocysteine + Malonyl-[acp] methyl ester (R09543, EC 2.1.1.197). Catalysed by malonyl-CoA O-methyltransferase: bioC (VX159_05515), bioC (VX159_13060).
Step 2: Malonyl-[acp] methyl ester => 3-Ketoglutaryl-[acp] methyl ester. Malonyl-[acp] methyl ester + Malonyl-[acyl-carrier protein] <=> 3-Ketoglutaryl-[acp] methyl ester + CO2 + Acyl-carrier protein (R10115, EC 2.3.1.179). Catalysed by 3-oxoacyl-[acyl-carrier-protein] synthase II: fabF (VX159_06775).
Step 3: 3-Ketoglutaryl-[acp] methyl ester => 3-Hydroxyglutaryl-[acp] methyl ester. 3-Ketoglutaryl-[acp] methyl ester + NADPH + H+ <=> 3-Hydroxyglutaryl-[acp] methyl ester + NADP+ (R10116, EC 1.1.1.100). Catalysed by 3-oxoacyl-[acyl-carrier protein] reductase: fabG (VX159_06765).
Step 4: 3-Hydroxyglutaryl-[acp] methyl ester => Enoylglutaryl-[acp] methyl ester. 3-Hydroxyglutaryl-[acp] methyl ester <=> Enoylglutaryl-[acp] methyl ester + H2O (R10117, EC 4.2.1.59). Catalysed by 3-hydroxyacyl-[acyl-carrier-protein] dehydratase: fabZ (VX159_09805).
Step 5: Enoylglutaryl-[acp] methyl ester => Glutaryl-[acp] methyl ester. Enoylglutaryl-[acp] methyl ester + NADPH + H+ <=> Glutaryl-[acp] methyl ester + NADP+ (R10118, EC 1.3.1.10). Catalysed by enoyl-[acyl-carrier protein] reductase I: fabI (VX159_06490), fabI (VX159_07885).
Step 6: Glutaryl-[acp] methyl ester => 3-Ketopimeloyl-[acp] methyl ester. Glutaryl-[acp] methyl ester + Malonyl-[acyl-carrier protein] <=> 3-Ketopimeloyl-[acp] methyl ester + CO2 + Acyl-carrier protein (R10119, EC 2.3.1.179). Catalysed by 3-oxoacyl-[acyl-carrier-protein] synthase II: fabF.
Step 7: 3-Ketopimeloyl-[acp] methyl ester => 3-Hydroxypimeloyl-[acp] methyl ester. 3-Ketopimeloyl-[acp] methyl ester + NADPH + H+ <=> 3-Hydroxypimeloyl-[acp] methyl ester + NADP+ (R10120, EC 1.1.1.100). Catalysed by 3-oxoacyl-[acyl-carrier protein] reductase: fabG.
Step 8: 3-Hydroxypimeloyl-[acp] methyl ester => Enoylpimeloyl-[acp] methyl ester. 3-Hydroxypimeloyl-[acp] methyl ester <=> Enoylpimeloyl-[acp] methyl ester + H2O (R10121, EC 4.2.1.59). Catalysed by 3-hydroxyacyl-[acyl-carrier-protein] dehydratase: fabZ.
Step 9: Enoylpimeloyl-[acp] methyl ester => Pimeloyl-[acyl-carrier protein] methyl ester. Enoylpimeloyl-[acp] methyl ester + NADPH + H+ <=> Pimeloyl-[acyl-carrier protein] methyl ester + NADP+ (R10122, EC 1.3.1.10). Catalysed by enoyl-[acyl-carrier protein] reductase I: fabI.
Step 10: Pimeloyl-[acyl-carrier protein] methyl ester => Pimeloyl-[acyl-carrier protein]. Reaction R09725.

Ubiquinone biosynthesis, prokaryotes, chorismate (+ polyprenyl-PP) => ubiquinol (module M00117, complete in this genome)
Step 1: Chorismate <=> 4-Hydroxybenzoate. 4-Hydroxybenzoate + Pyruvate <=> Chorismate (R01302, EC 4.1.3.40). Catalysed by chorismate lyase: VX159_12190.
Step 2: 4-Hydroxybenzoate + all-trans-Polyprenyl diphosphate => 4-Hydroxy-3-polyprenylbenzoate. all-trans-Polyprenyl diphosphate + 4-Hydroxybenzoate <=> 4-Hydroxy-3-polyprenylbenzoate + Diphosphate (R05000, EC 2.5.1.39). Catalysed by 4-hydroxybenzoate polyprenyltransferase: ubiA (VX159_14170).
Step 3: 4-Hydroxy-3-polyprenylbenzoate => 2-Polyprenylphenol. 2-Polyprenylphenol + CO2 <=> 4-Hydroxy-3-polyprenylbenzoate (R04985, EC 4.1.1.98). Catalysed by 4-hydroxy-3-polyprenylbenzoate decarboxylase: ubiD (VX159_14160).
Step 4: 2-Polyprenylphenol => 2-Polyprenyl-6-hydroxyphenol. Reaction R08768.
Step 5: 2-Polyprenyl-6-hydroxyphenol => 2-Polyprenyl-6-methoxyphenol. 2-Polyprenyl-6-hydroxyphenol + S-Adenosyl-L-methionine <=> 2-Polyprenyl-6-methoxyphenol + S-Adenosyl-L-homocysteine (R08769, EC 2.1.1.222). Catalysed by 2-polyprenyl-6-hydroxyphenyl methylase / 3-demethylubiquinone-9 3-methyltransferase: ubiG (VX159_08765).
Step 6: 2-Polyprenyl-6-methoxyphenol => 2-Methoxy-6-all-trans-polyprenyl-1,4-benzoquinol. Reaction R12658.
Step 7: 2-Methoxy-6-all-trans-polyprenyl-1,4-benzoquinol => 5-Methoxy-2-methyl-3-(all-trans-polyprenyl)benzene-1,4-diol. S-Adenosyl-L-methionine + 2-Methoxy-6-all-trans-polyprenyl-1,4-benzoquinol <=> S-Adenosyl-L-homocysteine + 5-Methoxy-2-methyl-3-(all-trans-polyprenyl)benzene-1,4-diol (R09737, EC 2.1.1.201). Catalysed by demethylmenaquinone methyltransferase / 2-methoxy-6-polyprenyl-1,4-benzoquinol methylase: ubiE (VX159_00280).
Step 8: 5-Methoxy-2-methyl-3-(all-trans-polyprenyl)benzene-1,4-diol => 3-Demethylubiquinol. Reaction R12067.
Step 9: 3-Demethylubiquinol => Ubiquinol. S-Adenosyl-L-methionine + 3-Demethylubiquinol <=> S-Adenosyl-L-homocysteine + Ubiquinol (R12657, EC 2.1.1.64). Catalysed by 2-polyprenyl-6-hydroxyphenyl methylase / 3-demethylubiquinone-9 3-methyltransferase: ubiG.

Biotin biosynthesis, pimeloyl-ACP/CoA => biotin (module M00123, complete in this genome)
Step 1: Pimeloyl-[acyl-carrier protein] => 8-Amino-7-oxononanoate. Pimeloyl-[acyl-carrier protein] + L-Alanine <=> 8-Amino-7-oxononanoate + Acyl-carrier protein + CO2 (R10124, EC 2.3.1.47). Catalysed by 8-amino-7-oxononanoate synthase: bioF (VX159_05525).
Step 2: New starting compound: Pimeloyl-CoA => 8-Amino-7-oxononanoate. Pimeloyl-CoA + L-Alanine <=> 8-Amino-7-oxononanoate + CoA + CO2 (R03210, EC 2.3.1.47). Catalysed by 8-amino-7-oxononanoate synthase: bioF.
Step 3: 8-Amino-7-oxononanoate => 7,8-Diaminononanoate. S-Adenosyl-L-methionine + 8-Amino-7-oxononanoate <=> S-Adenosyl-4-methylthio-2-oxobutanoate + 7,8-Diaminononanoate (R03231, EC 2.6.1.62). Catalysed by adenosylmethionine---8-amino-7-oxononanoate aminotransferase: bioA (VX159_06995).
Step 4: 7,8-Diaminononanoate => Dethiobiotin. ATP + 7,8-Diaminononanoate + CO2 <=> ADP + Orthophosphate + Dethiobiotin (R03182, EC 6.3.3.3). Catalysed by dethiobiotin synthetase: bioD (VX159_05510).
Step 5: Dethiobiotin => Biotin. Dethiobiotin + Sulfur donor + 2 S-Adenosyl-L-methionine + 2 e- + 2 H+ <=> Biotin + 2 L-Methionine + 2 5'-Deoxyadenosine (R01078, EC 2.8.1.6). Catalysed by biotin synthase: bioB (VX159_13065).

Lipoic acid biosynthesis, plants and bacteria, octanoyl-ACP => dihydrolipoyl-E2/H (module M00881, complete in this genome)
Step 1: Octanoyl-[acp] => [Lipoyl-carrier protein E2]-N6-octanoyl-L-lysine. Octanoyl-[acp] + Lipoyl-carrier protein E2 <=> [Lipoyl-carrier protein E2]-N6-octanoyl-L-lysine + Acyl-carrier protein (R12427, EC 2.3.1.181). Catalysed by lipoyl(octanoyl) transferase: lipB (VX159_01380).
Step 2: [Lipoyl-carrier protein E2]-N6-octanoyl-L-lysine => Enzyme N6-(dihydrolipoyl)lysine. [Lipoyl-carrier protein E2]-N6-octanoyl-L-lysine + [Fe-S] cluster scaffold protein carrying a [4Fe-4S]2+ cluster + 2 S-Adenosyl-L-methionine + 2 Reduced [2Fe-2S] ferredoxin + 8 H+ <=> Enzyme N6-(dihydrolipoyl)lysine + [Fe-S] cluster scaffold protein + 2 Hydrogen sulfide + 4 Fe2+ + 2 L-Methionine + 2 5'-Deoxyadenosine + 2 Oxidized [2Fe-2S] ferredoxin (R12423, EC 2.8.1.8). Catalysed by lipoyl synthase: lipA (VX159_01385).
Step 3: From the substrate of step 1: Octanoyl-[acp] => [Glycine cleavage system H]-N6-octanoyl-L-lysine. Octanoyl-[acp] + Glycine cleavage system H <=> [Glycine cleavage system H]-N6-octanoyl-L-lysine + Acyl-carrier protein (R12428, EC 2.3.1.181). Catalysed by lipoyl(octanoyl) transferase: lipB.
Step 4: [Glycine cleavage system H]-N6-octanoyl-L-lysine => Dihydrolipoylprotein. [Glycine cleavage system H]-N6-octanoyl-L-lysine + [Fe-S] cluster scaffold protein carrying a [4Fe-4S]2+ cluster + 2 S-Adenosyl-L-methionine + 2 Reduced [2Fe-2S] ferredoxin + 8 H+ <=> Dihydrolipoylprotein + [Fe-S] cluster scaffold protein + 2 Hydrogen sulfide + 4 Fe2+ + 2 L-Methionine + 2 5'-Deoxyadenosine + 2 Oxidized [2Fe-2S] ferredoxin (R12424, EC 2.8.1.8). Catalysed by lipoyl synthase: lipA.

Adenine ribonucleotide biosynthesis, IMP => ADP,ATP (module M00049, complete in this genome)
Step 1: IMP => N6-(1,2-Dicarboxyethyl)-AMP. Reaction R01135.
Step 2: N6-(1,2-Dicarboxyethyl)-AMP => AMP. N6-(1,2-Dicarboxyethyl)-AMP <=> Fumarate + AMP (R01083, EC 4.3.2.2). Catalysed by adenylosuccinate lyase: purB (VX159_03795).
Step 3: AMP => ADP. ATP + AMP <=> 2 ADP (R00127, EC 2.7.4.3). Catalysed by adenylate kinase: adk (VX159_12145).
Step 4: ADP => ATP. ATP + NDP <=> ADP + Nucleoside triphosphate (R00331, EC 2.7.4.6). Catalysed by nucleoside-diphosphate kinase: ndk (VX159_04460).

Glutathione biosynthesis, glutamate => glutathione (module M00118, complete in this genome)
Step 1: L-Glutamate => gamma-L-Glutamyl-L-cysteine. ATP + L-Glutamate + L-Cysteine <=> ADP + Orthophosphate + gamma-L-Glutamyl-L-cysteine (R00894, EC 6.3.2.2). Catalysed by glutamate---cysteine ligase: gshA (VX159_16010).
Step 2: gamma-L-Glutamyl-L-cysteine => Glutathione. ATP + gamma-L-Glutamyl-L-cysteine + Glycine <=> ADP + Orthophosphate + Glutathione (R00497, EC 6.3.2.3). Catalysed by glutathione synthase: gshB (VX159_16015).

NAD biosynthesis, aspartate => quinolinate => NAD (module M00115, partly present)
Step 1: L-Aspartate => Iminoaspartate. L-Aspartate + Oxygen <=> Iminoaspartate + Hydrogen peroxide (R00481, EC 1.4.3.16). Catalysed by L-aspartate oxidase: nadB (VX159_06785).
Step 2: Iminoaspartate => Quinolinate. Quinolinate + 2 H2O + Orthophosphate <=> Iminoaspartate + Glycerone phosphate (R04292, EC 2.5.1.72). Catalysed by quinolinate synthase: nadA (VX159_01900).
Step 3: Quinolinate => Nicotinate D-ribonucleotide. Nicotinate D-ribonucleotide + Diphosphate + CO2 <=> Quinolinate + 5-Phospho-alpha-D-ribose 1-diphosphate (R03348, EC 2.4.2.19). Catalysed by nicotinate-nucleotide pyrophosphorylase (carboxylating): nadC (VX159_08150).
Step 4: Nicotinate D-ribonucleotide => Deamino-NAD+. ATP + Nicotinate D-ribonucleotide <=> Diphosphate + Deamino-NAD+ (R03005, EC 2.7.7.18). Catalysed by nicotinate-nucleotide adenylyltransferase: nadD (VX159_15350).
Step 5: Deamino-NAD+ => NAD+. Reaction R00189 or R00257.

Molybdenum cofactor biosynthesis, GTP => molybdenum cofactor (module M00880, partly present)
Step 1: GTP => (8S)-3',8-Cyclo-7,8-dihydroguanosine 5'-triphosphate. GTP + S-Adenosyl-L-methionine + Reduced acceptor <=> (8S)-3',8-Cyclo-7,8-dihydroguanosine 5'-triphosphate + 5'-Deoxyadenosine + L-Methionine + Acceptor (R09394, EC 4.1.99.22). Catalysed by GTP 3',8-cyclase: moaA (VX159_08420).
Step 2: (8S)-3',8-Cyclo-7,8-dihydroguanosine 5'-triphosphate => Precursor Z. (8S)-3',8-Cyclo-7,8-dihydroguanosine 5'-triphosphate + H2O <=> Precursor Z + Diphosphate (R11372, EC 4.6.1.17). Catalysed by cyclic pyranopterin monophosphate synthase: moaC (VX159_11650).
Step 3: Precursor Z => Molybdopterin. Precursor Z + 2 Thiocarboxy-[sulfur-carrier protein] <=> Molybdopterin + 2 Sulfur-carrier protein (R09395, EC 2.8.1.12). Catalysed by molybdopterin synthase catalytic subunit: moaE (VX159_09730).
Step 4: Molybdopterin => Adenylated molybdopterin. ATP + Molybdopterin <=> Diphosphate + Adenylated molybdopterin (R09726, EC 2.7.7.75). Catalysed by molybdopterin adenylyltransferase: mog (VX159_13185).
Step 5: Adenylated molybdopterin => Molybdoenzyme molybdenum cofactor. Reaction R09735.

Pyrimidine ribonucleotide biosynthesis, UMP => UDP/UTP,CDP/CTP (module M00052, partly present)
Step 1: UMP <=> UDP. ATP + UMP <=> ADP + UDP (R00158, EC 2.7.4.22). Catalysed by uridylate kinase: pyrH (VX159_09850).
Step 2: UDP <=> UTP. ATP + UDP <=> ADP + UTP (R00156, EC 2.7.4.6). Catalysed by nucleoside-diphosphate kinase: ndk.
Step 3: UTP => CTP. Reaction R00571 or R00573.
Step 4: CTP <=> CDP. ATP + CDP <=> ADP + CTP (R00570, EC 2.7.4.6). Catalysed by nucleoside-diphosphate kinase: ndk.

C1-unit interconversion, prokaryotes (module M00140, partly present)
Step 1: Tetrahydrofolate => 5,10-Methylenetetrahydrofolate. 5,10-Methylenetetrahydrofolate + Glycine + H2O <=> Tetrahydrofolate + L-Serine (R00945, EC 2.1.2.1). Catalysed by glycine hydroxymethyltransferase: glyA (VX159_13145).
Step 2: 5,10-Methylenetetrahydrofolate <=> 5,10-Methenyltetrahydrofolate. 5,10-Methylenetetrahydrofolate + NADP+ <=> 5,10-Methenyltetrahydrofolate + NADPH (R01220, EC 1.5.1.5). Catalysed by methylenetetrahydrofolate dehydrogenase (NADP+) / methenyltetrahydrofolate cyclohydrolase: folD (VX159_01175).
Step 3: 5,10-Methenyltetrahydrofolate <=> 10-Formyltetrahydrofolate. 5,10-Methenyltetrahydrofolate + H2O <=> 10-Formyltetrahydrofolate + H+ (R01655, EC 3.5.4.9). Catalysed by methylenetetrahydrofolate dehydrogenase (NADP+) / methenyltetrahydrofolate cyclohydrolase: folD.
Step 4: 10-Formyltetrahydrofolate => Tetrahydrofolate. Reaction R00943.

Pantothenate biosynthesis, valine/L-aspartate => pantothenate (module M00119, partly present)
Step 1: L-Valine <=> 3-Methyl-2-oxobutanoic acid. Reaction R01214.
Step 2: 3-Methyl-2-oxobutanoic acid => 2-Dehydropantoate. 5,10-Methylenetetrahydrofolate + 3-Methyl-2-oxobutanoic acid + H2O <=> Tetrahydrofolate + 2-Dehydropantoate (R01226, EC 2.1.2.11). Catalysed by 3-methyl-2-oxobutanoate hydroxymethyltransferase: panB (VX159_12050).
Step 3: 2-Dehydropantoate => (R)-Pantoate. Reaction R02472.
Step 4: New starting compound: L-Aspartate => beta-Alanine. L-Aspartate <=> beta-Alanine + CO2 (R00489, EC 4.1.1.11). Catalysed by aspartate 1-decarboxylase: panD (VX159_12060).
Step 5: (R)-Pantoate + beta-Alanine => Pantothenate. ATP + (R)-Pantoate + beta-Alanine <=> AMP + Diphosphate + Pantothenate (R02473, EC 6.3.2.1). Catalysed by pantoate--beta-alanine ligase: panC (VX159_12055).

Thiamine biosynthesis, archaea, AIR (+ NAD+) => TMP/TPP (module M00896, partly present)
Step 1: Glycine + NAD+ => ADP-5-ethyl-4-methylthiazole-2-carboxylate. Reaction R12026.
Step 2: ADP-5-ethyl-4-methylthiazole-2-carboxylate => 2-(2-Carboxy-4-methylthiazol-5-yl)ethyl phosphate. Reaction R10711.
Step 3: New starting compound: Aminoimidazole ribotide => 4-Amino-2-methyl-5-(phosphooxymethyl)pyrimidine. Aminoimidazole ribotide + S-Adenosyl-L-methionine <=> 4-Amino-2-methyl-5-(phosphooxymethyl)pyrimidine + 5'-Deoxyadenosine + L-Methionine + Formate + CO (R03472, EC 4.1.99.17). Catalysed by phosphomethylpyrimidine synthase: thiC (VX159_00715).
Step 4: 4-Amino-2-methyl-5-(phosphooxymethyl)pyrimidine => 4-Amino-5-hydroxymethyl-2-methylpyrimidine diphosphate. Reaction R04509.
Step 5: 4-Amino-5-hydroxymethyl-2-methylpyrimidine diphosphate + 2-(2-Carboxy-4-methylthiazol-5-yl)ethyl phosphate => Thiamin monophosphate. 4-Amino-5-hydroxymethyl-2-methylpyrimidine diphosphate + 2-(2-Carboxy-4-methylthiazol-5-yl)ethyl phosphate <=> Thiamin monophosphate + Diphosphate + CO2 (R10712, EC 2.5.1.3). Catalysed by thiamine-phosphate pyrophosphorylase: thiE (VX159_01045).
Step 6: Thiamin monophosphate => Thiamin diphosphate. ATP + Thiamin monophosphate <=> ADP + Thiamin diphosphate (R00617, EC 2.7.4.16). Catalysed by thiamine-monophosphate kinase: thiL (VX159_02025).

Further reactions
- Uroporphyrinogen III => Precorrin 2. 2 S-Adenosyl-L-methionine + Uroporphyrinogen III <=> 2 S-Adenosyl-L-homocysteine + Precorrin 2 (R03194, EC 2.1.1.107). Catalysed by uroporphyrin-III C-methyltransferase: cobA (VX159_07380), cobA (VX159_12320).
- Cobalt-sirohydrochlorin => Cobalt-factor III. Cobalt-sirohydrochlorin + S-Adenosyl-L-methionine <=> Cobalt-factor III + S-Adenosyl-L-homocysteine (R05808, EC 2.1.1.151). Catalysed by precorrin-2/cobalt-factor-2 C20-methyltransferase: cobI (VX159_07355).
- Cobalt-factor III => Cobalt-precorrin 4. S-Adenosyl-L-methionine + Cobalt-factor III + Reduced acceptor <=> S-Adenosyl-L-homocysteine + Cobalt-precorrin 4 + Acceptor (R11580, EC 2.1.1.272). Catalysed by precorrin-3B C17-methyltransferase / cobalt-factor III methyltransferase: cobJ (VX159_07370).
- Cobalt-precorrin 4 => Cobalt-precorrin 5A. Cobalt-precorrin 4 + S-Adenosyl-L-methionine <=> Cobalt-precorrin 5A + S-Adenosyl-L-homocysteine (R05810, EC 2.1.1.271). Catalysed by precorrin-4/cobalt-precorrin-4 C11-methyltransferase: cobM (VX159_07315).
- Cobalt-dihydro-precorrin 6 => Cobalt-precorrin 7. Cobalt-dihydro-precorrin 6 + S-Adenosyl-L-methionine <=> Cobalt-precorrin 7 + S-Adenosyl-L-homocysteine + CO2 (R07774, EC 2.1.1.196). Catalysed by precorrin-6B C5,15-methyltransferase / cobalt-precorrin-6B C5,C15-methyltransferase: cbiE (VX159_07340).
- Cobalt-precorrin 7 => Cobalt-precorrin 8. Cobalt-precorrin 7 + S-Adenosyl-L-methionine <=> Cobalt-precorrin 8 + S-Adenosyl-L-homocysteine (R07775, EC 2.1.1.289). Catalysed by precorrin-6B C5,15-methyltransferase / cobalt-precorrin-6B C5,C15-methyltransferase: cbiE.
- Isochorismate => 2-Succinyl-5-enolpyruvyl-6-hydroxy-3-cyclohexene-1-carboxylate. Isochorismate + 2-Oxoglutarate <=> 2-Succinyl-5-enolpyruvyl-6-hydroxy-3-cyclohexene-1-carboxylate + CO2 (R08165, EC 2.2.1.9). Catalysed by 2-succinyl-5-enolpyruvyl-6-hydroxy-3-cyclohexene-1-carboxylate synthase: menD (VX159_07810).
- 2-Succinylbenzoate => 2-Succinylbenzoyl-CoA. ATP + 2-Succinylbenzoate + CoA <=> AMP + Diphosphate + 2-Succinylbenzoyl-CoA (R04030, EC 6.2.1.26). Catalysed by o-succinylbenzoate---CoA ligase: VX159_09260.
- 2-Succinylbenzoyl-CoA => 1,4-Dihydroxy-2-naphthoyl-CoA. 2-Succinylbenzoyl-CoA <=> 1,4-Dihydroxy-2-naphthoyl-CoA + H2O (R07263, EC 4.1.3.36). Catalysed by naphthoate synthase: menB (VX159_10165).
- Precorrin 2 => Precorrin 3A. S-Adenosyl-L-methionine + Precorrin 2 <=> S-Adenosyl-L-homocysteine + Precorrin 3A + H+ (R03948, EC 2.1.1.130). Catalysed by precorrin-2/cobalt-factor-2 C20-methyltransferase: cobI.
- Precorrin 3B => Precorrin 4. S-Adenosyl-L-methionine + Precorrin 3B <=> S-Adenosyl-L-homocysteine + Precorrin 4 (R05180, EC 2.1.1.131). Catalysed by precorrin-3B C17-methyltransferase / cobalt-factor III methyltransferase: cobJ.
- Precorrin 4 => Precorrin 5. S-Adenosyl-L-methionine + Precorrin 4 <=> S-Adenosyl-L-homocysteine + Precorrin 5 (R05181, EC 2.1.1.133). Catalysed by precorrin-4/cobalt-precorrin-4 C11-methyltransferase: cobM.
- Precorrin 6Y => Precorrin 8X. 2 S-Adenosyl-L-methionine + Precorrin 6Y <=> 2 S-Adenosyl-L-homocysteine + Precorrin 8X + CO2 (R05149, EC 2.1.1.132). Catalysed by precorrin-6B C5,15-methyltransferase / cobalt-precorrin-6B C5,C15-methyltransferase: cbiE.
- Hydrogenobyrinate a,c diamide => Cob(II)yrinate a,c diamide. Hydrogenobyrinate a,c diamide + Cobalt ion + ATP + H2O <=> Cob(II)yrinate a,c diamide + Orthophosphate + ADP + H+ (R05227, EC 6.6.1.2). Catalysed by cobaltochelatase CobN: cobN (VX159_07040).
- GTP => 2,5-Diamino-6-(5-phospho-D-ribosylamino)pyrimidin-4(3H)-one. GTP + 4 H2O <=> Formate + 2,5-Diamino-6-(5-phospho-D-ribosylamino)pyrimidin-4(3H)-one + 2 Orthophosphate (R00425, EC 3.5.4.25). Catalysed by 3,4-dihydroxy 2-butanone 4-phosphate synthase / GTP cyclohydrolase II: ribBA (VX159_02040).
- 2,5-Diamino-6-(5-phospho-D-ribosylamino)pyrimidin-4(3H)-one => 5-Amino-6-(5'-phosphoribosylamino)uracil. 2,5-Diamino-6-(5-phospho-D-ribosylamino)pyrimidin-4(3H)-one + H2O <=> 5-Amino-6-(5'-phosphoribosylamino)uracil + Ammonia (R03459, EC 3.5.4.26). Catalysed by diaminohydroxyphosphoribosylaminopyrimidine deaminase / 5-amino-6-(5-phosphoribosylamino)uracil reductase: ribD (VX159_13135).
- 5-Amino-6-(5'-phosphoribosylamino)uracil => 5-Amino-6-(5'-phospho-D-ribitylamino)uracil. 5-Amino-6-(5'-phospho-D-ribitylamino)uracil + NADP+ <=> 5-Amino-6-(5'-phosphoribosylamino)uracil + NADPH + H+ (R03458, EC 1.1.1.193). Catalysed by diaminohydroxyphosphoribosylaminopyrimidine deaminase / 5-amino-6-(5-phosphoribosylamino)uracil reductase: ribD.
- D-Ribulose 5-phosphate => L-3,4-Dihydroxybutan-2-one 4-phosphate. D-Ribulose 5-phosphate <=> L-3,4-Dihydroxybutan-2-one 4-phosphate + Formate (R07281, EC 4.1.99.12). Catalysed by 3,4-dihydroxy 2-butanone 4-phosphate synthase / GTP cyclohydrolase II: ribBA.
- 5-Amino-6-(1-D-ribitylamino)uracil + L-3,4-Dihydroxybutan-2-one 4-phosphate => 6,7-Dimethyl-8-(D-ribityl)lumazine. 5-Amino-6-(1-D-ribitylamino)uracil + L-3,4-Dihydroxybutan-2-one 4-phosphate <=> 6,7-Dimethyl-8-(D-ribityl)lumazine + 2 H2O + Orthophosphate (R04457, EC 2.5.1.78). Catalysed by 6,7-dimethyl-8-ribityllumazine synthase: ribH (VX159_02035).
- Demethylmenaquinol => Menaquinol. Demethylmenaquinol + S-Adenosyl-L-methionine <=> Menaquinol + S-Adenosyl-L-homocysteine (R09736, EC 2.1.1.163). Catalysed by demethylmenaquinone methyltransferase / 2-methoxy-6-polyprenyl-1,4-benzoquinol methylase: ubiE.
- Coproporphyrin III => Fe-coproporphyrin III. Fe-coproporphyrin III + 2 H+ <=> Coproporphyrin III + Fe2+ (R11329, EC 4.99.1.9). Catalysed by protoporphyrin/coproporphyrin ferrochelatase: hemH.
- 6-(Hydroxymethyl)-7,8-dihydropterin => Dihydropteroate. 6-(Hydroxymethyl)-7,8-dihydropterin + 4-Aminobenzoate <=> Dihydropteroate + H2O (R03066, EC 2.5.1.15). Catalysed by dihydropteroate synthase: folP (VX159_04995).
- 6-Hydroxymethyl-7,8-dihydropterin diphosphate => Dihydropteroate. 6-Hydroxymethyl-7,8-dihydropterin diphosphate + 4-Aminobenzoate <=> Diphosphate + Dihydropteroate (R03067, EC 2.5.1.15). Catalysed by dihydropteroate synthase: folP.
- Dihydropteroate => Dihydrofolate. ATP + Dihydropteroate + L-Glutamate <=> ADP + Orthophosphate + Dihydrofolate (R02237, EC 6.3.2.12, 6.3.2.17). Catalysed by dihydrofolate synthase / folylpolyglutamate synthase: folC (VX159_04735).
- D-Glucose 1-phosphate => UDP-glucose. UTP + D-Glucose 1-phosphate <=> Diphosphate + UDP-glucose (R00289, EC 2.7.7.9). Catalysed by UTP--glucose-1-phosphate uridylyltransferase: galU (VX159_09890).
- UDP-glucose => UDP-glucuronate. UDP-glucose + H2O + 2 NAD+ <=> UDP-glucuronate + 2 NADH + 2 H+ (R00286, EC 1.1.1.22). Catalysed by UDPglucose 6-dehydrogenase: VX159_08685.
- 2-Oxo-3-hydroxy-4-phosphobutanoate <=> O-Phospho-4-hydroxy-L-threonine. O-Phospho-4-hydroxy-L-threonine + 2-Oxoglutarate <=> 2-Oxo-3-hydroxy-4-phosphobutanoate + L-Glutamate (R05085, EC 2.6.1.52). Catalysed by phosphoserine aminotransferase: serC (VX159_08745).
- O-Phospho-4-hydroxy-L-threonine => 2-Amino-3-oxo-4-phosphonooxybutyrate. O-Phospho-4-hydroxy-L-threonine + NAD+ <=> 2-Amino-3-oxo-4-phosphonooxybutyrate + NADH + H+ (R05681, EC 1.1.1.262). Catalysed by 4-hydroxythreonine-4-phosphate dehydrogenase: pdxA (VX159_02810).
- 2-Amino-3-oxo-4-phosphonooxybutyrate => 3-Amino-2-oxopropyl phosphate. 2-Amino-3-oxo-4-phosphonooxybutyrate <=> 3-Amino-2-oxopropyl phosphate + CO2 (R07406, EC 1.1.1.262). Catalysed by 4-hydroxythreonine-4-phosphate dehydrogenase: pdxA.
- Pantetheine 4'-phosphate => Dephospho-CoA. ATP + Pantetheine 4'-phosphate <=> Diphosphate + Dephospho-CoA (R03035, EC 2.7.7.3). Catalysed by pantetheine-phosphate adenylyltransferase: coaD (VX159_02140).
- L-Glutamine => Carbamoyl phosphate. 2 ATP + L-Glutamine + HCO3- + H2O <=> 2 ADP + Orthophosphate + L-Glutamate + Carbamoyl phosphate (R00575, EC 6.3.5.5). Catalysed by carbamoyl-phosphate synthase large subunit: carB (VX159_04965); carbamoyl-phosphate synthase small subunit: carA (VX159_04960).
- N-Carbamoyl-L-aspartate => (S)-Dihydroorotate. (S)-Dihydroorotate + H2O <=> N-Carbamoyl-L-aspartate (R01993, EC 3.5.2.3). Catalysed by dihydroorotase: VX159_00795.
- Orotate + 5-Phospho-alpha-D-ribose 1-diphosphate => Orotidine 5'-phosphate. Orotidine 5'-phosphate + Diphosphate <=> Orotate + 5-Phospho-alpha-D-ribose 1-diphosphate (R01870, EC 2.4.2.10). Catalysed by orotate phosphoribosyltransferase: pyrE (VX159_15595).
- Orotidine 5'-phosphate => UMP. Orotidine 5'-phosphate <=> UMP + CO2 (R00965, EC 4.1.1.23). Catalysed by orotidine-5'-phosphate decarboxylase: pyrF (VX159_12780).
- (2R)-O-Phospho-3-sulfolactate => (2R)-3-Sulfolactate. (2R)-O-Phospho-3-sulfolactate + H2O <=> (2R)-3-Sulfolactate + Orthophosphate (R05789, EC 3.1.3.71). Catalysed by 2-phosphosulfolactate phosphatase: VX159_03185.
- Dephospho-CoA => CoA. ATP + Dephospho-CoA <=> ADP + CoA (R00130, EC 2.7.1.24). Catalysed by dephospho-CoA kinase: coaE (VX159_02220).
- 8-Amino-7-(carboxyamino)nonanoate => Dethiobiotin. 8-Amino-7-(carboxyamino)nonanoate + ATP <=> Dethiobiotin + ADP + Orthophosphate (R12934, EC 6.3.3.3). Catalysed by dethiobiotin synthetase: bioD.
- 7,8-Dihydroneopterin 3'-triphosphate => Dihydroneopterin phosphate. 7,8-Dihydroneopterin 3'-triphosphate + H2O <=> Dihydroneopterin phosphate + Diphosphate (R04638, EC 3.6.1.67). Catalysed by dihydroneopterin triphosphate diphosphatase: nudB (VX159_13000).
- Chorismate => 4-Amino-4-deoxychorismate. Chorismate + L-Glutamine <=> 4-Amino-4-deoxychorismate + L-Glutamate (R01716, EC 2.6.1.85). Catalysed by para-aminobenzoate synthetase / 4-amino-4-deoxychorismate lyase: pabB (VX159_11635).
- 4-Amino-4-deoxychorismate => 4-Aminobenzoate. 4-Amino-4-deoxychorismate <=> 4-Aminobenzoate + Pyruvate (R05553, EC 4.1.3.38). Catalysed by para-aminobenzoate synthetase / 4-amino-4-deoxychorismate lyase: pabB.
- GTP => 7,8-Dihydroneopterin 3'-triphosphate. GTP + H2O <=> 7,8-Dihydroneopterin 3'-triphosphate + Formate (R00424, EC 3.5.4.16). Catalysed by GTP cyclohydrolase IA: folE (VX159_01435); GTP cyclohydrolase IB: folE2 (VX159_11500).
- 7,8-Dihydroneopterin 3'-triphosphate => 6-Pyruvoyltetrahydropterin. 7,8-Dihydroneopterin 3'-triphosphate <=> 6-Pyruvoyltetrahydropterin + Triphosphate (R04286, EC 4.2.3.12). Catalysed by 6-pyruvoyltetrahydropterin/6-carboxytetrahydropterin synthase: VX159_08905.
- 4-Methyl-5-(2-phosphooxyethyl)thiazole + 4-Amino-5-hydroxymethyl-2-methylpyrimidine diphosphate => Thiamin monophosphate. 4-Amino-5-hydroxymethyl-2-methylpyrimidine diphosphate + 4-Methyl-5-(2-phosphooxyethyl)thiazole <=> Diphosphate + Thiamin monophosphate (R03223, EC 2.5.1.3). Catalysed by thiamine-phosphate pyrophosphorylase: thiE.
- Tetrahydrofolate <=> THF-L-glutamate. ATP + Tetrahydrofolate + L-Glutamate <=> ADP + Orthophosphate + THF-L-glutamate (R00942, EC 6.3.2.17). Catalysed by dihydrofolate synthase / folylpolyglutamate synthase: folC.
- UDP-glucuronate <=> UDP-D-galacturonate (R01385, EC 5.1.3.6). Catalysed by UDP-glucuronate 4-epimerase: VX159_00740.
- Enzyme N6-(dihydrolipoyl)lysine <=> Enzyme N6-(lipoyl)lysine. Enzyme N6-(dihydrolipoyl)lysine + NAD+ <=> Enzyme N6-(lipoyl)lysine + NADH + H+ (R07618, EC 1.8.1.4). Catalysed by dihydrolipoyl dehydrogenase: lpdA (VX159_01140), lpdA (VX159_10470).
- L-Methionine => S-Adenosyl-L-methionine. Orthophosphate + Diphosphate + S-Adenosyl-L-methionine <=> ATP + L-Methionine + H2O (R00177, EC 2.5.1.6). Catalysed by S-adenosylmethionine synthetase: metK (VX159_14985).
- Cob(I)alamin => Cobamide coenzyme. ATP + Cob(I)alamin <=> Triphosphate + Cobamide coenzyme (R01492, EC 2.5.1.17). Catalysed by cob(I)alamin adenosyltransferase: cobO.
- Reduced FMN => Dimethylbenzimidazole. Reduced FMN + Oxygen <=> Dimethylbenzimidazole + D-Erythrose 4-phosphate + H2O (R09083, EC 1.13.11.79). Catalysed by 5,6-dimethylbenzimidazole synthase: bluB (VX159_15510).
- THF-polyglutamate <=> THF-polyglutamate. ATP + THF-polyglutamate(n) + L-Glutamate <=> ADP + Orthophosphate + THF-polyglutamate(n+1) (R04241, EC 6.3.2.17). Catalysed by dihydrofolate synthase / folylpolyglutamate synthase: folC.

Other genes on the map
- folK (VX159_12040): 2-amino-4-hydroxy-6-hydroxymethyldihydropteridine diphosphokinase [K00950; EC 2.7.6.3]

Modules complete in this genome
- Adenine ribonucleotide biosynthesis, IMP => ADP,ATP (M00049)
- Ubiquinone biosynthesis, prokaryotes, chorismate (+ polyprenyl-PP) => ubiquinol (M00117)
- Glutathione biosynthesis, glutamate => glutathione (M00118)
- Coenzyme A biosynthesis, pantothenate => CoA (M00120)
- Heme biosynthesis, plants and bacteria, glutamate => heme (M00121)
- Cobalamin biosynthesis, cobyrinate a,c-diamide => cobalamin (M00122)
- Biotin biosynthesis, pimeloyl-ACP/CoA => biotin (M00123)
- Pimeloyl-ACP biosynthesis, BioC-BioH pathway, malonyl-ACP => pimeloyl-ACP (M00572)
- Lipoic acid biosynthesis, plants and bacteria, octanoyl-ACP => dihydrolipoyl-E2/H (M00881)
